Pathway: Protein export - Chlamydia trachomatis E/SotonE4
KEGG pathway ctre03060
Organism: Chlamydia trachomatis E/SotonE4 (Prokaryotes > Bacteria > Chlamydiota > Chlamydia)
Derived from the reference map by orthology, which does not show that the pathway is active here.
Class: Genetic Information Processing > Folding, sorting and degradation

[Genes]
- SOTONE4_00541: preprotein translocase subunit SecY [K03076]
- SOTONE4_00329: preprotein translocase subunit SecE [K03073]
- SOTONE4_00369: preprotein translocase subunit SecG [K03075]
- SOTONE4_00473: bifunctional preprotein translocase subunit SecD/SecF [K12257]
- SOTONE4_00789: preprotein translocase subunit YajC [K03210]
- SOTONE4_00259: putative inner membrane protein translocase component YidC [K03217]
- SOTONE4_00744: preprotein translocase subunit SecA [K03070; EC 7.4.2.8]
- SOTONE4_00027: signal recognition particle protein [K03106; EC 3.6.5.4]
- SOTONE4_00876: signal recognition particle-docking protein FtsY [K03110]
- SOTONE4_00022: signal peptidase I [K03100; EC 3.4.21.89]
- SOTONE4_00428: lipoprotein signal peptidase [K03101; EC 3.4.23.36]
